# Cardiolipin Biosynthesis CL(i-12:0/i-16:0/18:0/24:0) (SMP0441934)

Organism: Homo sapiens
Category: Metabolite Pathway / Metabolic

## Description
Cardiolipin (CL) is an important component of the inner mitochondrial membrane where it constitutes about 20% of the total lipid composition. It is essential for the optimal function of numerous enzymes that are involved in mitochondrial energy metabolism (Wikipedia). Cardiolipin biosynthesis occurs mainly in the mitochondria, but there also exists an alternative synthesis route for CDP-diacylglycerol that takes place in the endoplasmic reticulum. This second route may supplement this pathway. All membrane-localized enzymes are coloured dark green in the image. First, dihydroxyacetone phosphate (or glycerone phosphate) from glycolysis is used by the cytosolic enzyme glycerol-3-phosphate dehydrogenase [NAD(+)] to synthesize sn-glycerol 3-phosphate. Second, the mitochondrial outer membrane enzyme glycerol-3-phosphate acyltransferase esterifies an acyl-group to the sn-1 position of sn-glycerol 3-phosphate to form 1-acyl-sn-glycerol 3-phosphate (lysophosphatidic acid or LPA). Third, the enzyme 1-acyl-sn-glycerol-3-phosphate acyltransferase converts LPA into phosphatidic acid (PA or 1,2-diacyl-sn-glycerol 3-phosphate) by esterifying an acyl-group to the sn-2 position of the glycerol backbone. PA is then transferred to the inner mitochondrial membrane to continue cardiolipin synthesis. Fourth, magnesium-dependent phosphatidate cytidylyltransferase catalyzes the conversion of PA into CDP-diacylglycerol. Fifth, CDP-diacylglycerol--glycerol-3-phosphate 3-phosphatidyltransferase synthesizes phosphatidylglycerophosphate (PGP). Sixth, phosphatidylglycerophosphatase and protein-tyrosine phosphatase dephosphorylates PGP to form phosphatidylglycerol (PG). Last, cardiolipin synthase catalyzes the synthesis of cardiolipin by transferring a phosphatidyl group from a second CDP-diacylglycerol to PG. It requires a divalent metal cation cofactor.

## References
PMID 16678169, PMID 21173190, PMID 22409430, PMID 16460752, PMID 24549054, PMID 7772607, PMID 14702039, PMID 17974005